One subsystem of Path2Models BMID000000141362, a genome-scale metabolic model of Lactobacillus buchneri (strain NRRL B-30929): 14 reactions and 25 genes.
The model assigns no subsystems; reactions are grouped by the KEGG pathway of their KEGG reaction, so a group may be only a fragment of its pathway. Arrows are two-way because the pipeline did not curate directions.

1. ATP:3-phospho-D-glycerate 1-phosphotransferase, EC 2.7.2.3
   3-phosphonato-D-glyceroyl phosphate(4-) + ADP <-> 3-phospho-D-glycerate + ATP  (intracellular)
   Genes: Lbuc_1319 or MetaCyc_GJNY_1373_MONOMER

2. D-glyceraldehyde-3-phosphate:NADP+ oxidoreductase (phosphorylating), EC 1.2.1.13, 1.2.1.59
   H(+) + 3-phosphonato-D-glyceroyl phosphate(4-) + NADPH <-> NADP(+) + D-glyceraldehyde 3-phosphate + phosphate  (intracellular)
   Genes: Lbuc_1320 or Lbuc_2087

3. D-glyceraldehyde-3-phosphate:NAD+ oxidoreductase (phosphorylating), EC 1.2.1.12, 1.2.1.13, 1.2.1.59
   H(+) + NADH(2-) + 3-phosphonato-D-glyceroyl phosphate(4-) <-> D-glyceraldehyde 3-phosphate + NAD(+) + phosphate  (intracellular)
   Genes: Lbuc_1320 or Lbuc_2087 or MetaCyc_GJNY_1374_MONOMER or MetaCyc_GJNY_2164_MONOMER

4. D-glyceraldehyde-3-phosphate aldose-ketose-isomerase, EC 5.3.1.1
   glycerone phosphate <-> D-glyceraldehyde 3-phosphate  (intracellular)
   Genes: Lbuc_1318 or MetaCyc_GJNY_1372_MONOMER

5. D-fructose-1,6-bisphosphate D-glyceraldehyde-3-phosphate-lyase (glycerone-phosphate-forming), EC 4.1.2.13
   D-fructofuranose 1,6-bisphosphate(4-) <-> D-glyceraldehyde 3-phosphate + glycerone phosphate  (intracellular)

6. D-Xylulose 5-phosphate D-glyceraldehyde-3-phosphate-lyase (adding phosphate; acetyl-phosphate-forming), EC 4.1.2.22, 4.1.2.9
   H2O + acetyl phosphate(2-) + D-glyceraldehyde 3-phosphate <-> D-xylulose 5-phosphate(2-) + phosphate  (intracellular)
   Genes: MetaCyc_GJNY_2057_MONOMER or MetaCyc_GJNY_2211_MONOMER

7. D-Ribulose-5-phosphate 3-epimerase, EC 5.1.3.1
   D-xylulose 5-phosphate(2-) <-> D-ribulose 5-phosphate(2-)  (intracellular)
   Genes: Lbuc_1131 or MetaCyc_GJNY_1180_MONOMER

8. D-ribose-5-phosphate aldose-ketose-isomerase, EC 5.3.1.20, 5.3.1.6
   D-ribulose 5-phosphate(2-) <-> D-ribose 5-phosphate  (intracellular)
   Genes: Lbuc_1478 or Lbuc_2405 or MetaCyc_GJNY_1534_MONOMER or MetaCyc_GJNY_2486_MONOMER

9. (S)-malate:NAD+ oxidoreductase (decarboxylating), EC 1.1.1.38, 1.1.1.39, 1.1.1.40, 4.1.1.3
   NAD(+) + (S)-malate <-> NADH(2-) + CO(2) + pyruvate  (intracellular)
   Genes: Lbuc_2270

10. phosphate:oxaloacetate carboxy-lyase (adding phosphate;phosphoenolpyruvate-forming), EC 4.1.1.31
   H(+) + oxaloacetate + phosphate <-> CO(2) + H2O + phosphoenolpyruvate  (intracellular)
   Genes: Lbuc_0824

11. ATP:oxaloacetate carboxy-lyase (transphosphorylating;phosphoenolpyruvate-forming), EC 4.1.1.49
   CO(2) + ADP + phosphoenolpyruvate <-> ATP + oxaloacetate  (intracellular)
   Genes: Lbuc_0824

12. L-Aspartate:2-oxoglutarate aminotransferase, EC 2.6.1.1
   oxaloacetate + L-glutamate <-> 2-oxoglutarate + L-aspartate(1-)  (intracellular)
   Genes: MetaCyc_GJNY_169_MONOMER or MetaCyc_GJNY_292_MONOMER or MetaCyc_GJNY_333_MONOMER or MetaCyc_GJNY_1119_MONOMER or MetaCyc_GJNY_2060_MONOMER

13. (S)-malate:NAD+ oxidoreductase, EC 1.1.1.299, 1.1.1.37, 1.1.1.38
   H(+) + NADH(2-) + oxaloacetate <-> NAD(+) + (S)-malate  (intracellular)

14. ATP:pyruvate,phosphate phosphotransferase, EC 2.7.9.1
   pyruvate + ATP + phosphate <-> H(+) + diphosphate(3-) + AMP + phosphoenolpyruvate  (intracellular)
   Genes: Lbuc_1889 or MetaCyc_GJNY_1965_MONOMER

Subsystem: Carbon fixation in photosynthetic organisms